One subsystem of Oscillatoria-nigro-viridis (paromita98/RECONSTRUCTION-OF-GENOME-SCALE-METABOLIC-MODEL), a genome-scale metabolic model of an organism or community that the file does not name: 9 reactions and 3 genes.

1. ATP:L-glutamate 5-phosphotransferase, EC 2.7.2.11
   ATP + L-Glutamate <-> ADP + L-Glutamyl 5-phosphate  (cytosol)
   Genes: NC_019729_1_932798_931707

2. L-glutamate-5-semialdehyde:NADP+ 5-oxidoreductase (phosphorylating), EC 1.2.1.41
   H+ + NADPH + L-Glutamyl 5-phosphate -> Phosphate + NADP + L-Glutamate5-semialdehyde  (cytosol)
   Genes: NC_019729_1_1738316_1739470 or NC_019729_1_6005033_6003804

3. L-glutamate 5-semialdehyde dehydratase (spontaneous)
   L-Glutamate5-semialdehyde -> H2O + H+ + 1-Pyrroline-5-carboxylate  (cytosol)

4. L-Proline:NAD+ 5-oxidoreductase, EC 1.5.1.2
   2 H+ + NADH + 1-Pyrroline-5-carboxylate -> NAD + L-Proline  (cytosol)

5. proline oxidase, EC 1.5.1.2
   L-Proline + Ubiquinone-8 -> H+ + 1-Pyrroline-5-carboxylate + Ubiquinol-8  (cytosol)

6. L-Proline:NADP+ 5-oxidoreductase, EC 1.5.1.2
   2 H+ + NADPH + 1-Pyrroline-5-carboxylate -> NADP + L-Proline  (cytosol)

7. trans-4-Hydroxy-L-proline:NAD+ 5-oxidoreductase, EC 1.5.1.2
   NAD + trans-4-Hydroxy-L-proline -> 2 H+ + NADH + 3-Hydroxy-L-1-pyrroline-5-carboxylate  (cytosol)

8. trans-4-Hydroxy-L-proline:NADP+ 5-oxidoreductase, EC 1.5.1.2
   NADP + trans-4-Hydroxy-L-proline -> 2 H+ + NADPH + 3-Hydroxy-L-1-pyrroline-5-carboxylate  (cytosol)

9. (S)-4-Amino-5-oxopentanoate:NADP+ 5-oxidoreductase, EC 1.2.1.41
   NADPH + L-Glutamyl 1-phosphate -> Phosphate + NADP + L-Glutamate1-semialdehyde  (cytosol)
   Genes: NC_019729_1_1738316_1739470 or NC_019729_1_6005033_6003804

Genes: NC_019729_1_932798_931707, NC_019729_1_1738316_1739470, NC_019729_1_6005033_6003804

Subsystem: L-proline biosynthesis I